One subsystem of Lactobacillus kullabergensis strain Biut2 (Tjmoutinho/Lactobacillus), a genome-scale metabolic model of Lactobacillus kullabergensis: 3 reactions and 1 gene.
The model file names no subsystems; reactions are grouped by the subsystem or pathway that their identifiers have in BiGG, VMH, KEGG or MetaCyc, so a group may be only a fragment of its pathway.

1. rxn07875, EC 1.2.1.-, 1.2.1.86
   H2O + NAD + Geranial <-> NADH + 2 H+ + Geranic acid  (cytosol)
   Genes: 1218493_._3_._peg_._1924

2. rxn07876, EC 1.2.1.-
   H2O + NAD + (R)-(+)-Citronellal <-> NADH + 2 H+ + Citronellate  (cytosol)
   Genes: 1218493_._3_._peg_._1924

3. rxn07885, EC 1.2.1.-
   H2O + NAD + (S)-(-)-Citronellal <-> NADH + 2 H+ + Citronellate  (cytosol)
   Genes: 1218493_._3_._peg_._1924

Subsystem: Geraniol degradation